Reactions with no subsystem in Anaerostipes hadrus 1 (metagenomic species pangenome msp_0107) (part 3 of 3)
Subsystem of Gut microbiome atlas model msp_0107, a genome-scale metabolic model of Anaerostipes hadrus 1 (metagenomic species pangenome msp_0107). It holds 514 reactions.

reaction | equation | compartment | EC | gene rule | PMID
Formyl-L-methionyl peptide amidohydrolase | H2O + Formyl-L-methionyl peptide ⇌ Formate + H+ + Methionyl peptide | cytosol | 3.5.1.88 | - | -
rubredoxin:superoxide oxidoreductase | 2 H+ + O2- + Reduced rubredoxin ⇌ H2O2 + Oxidized rubredoxin | cytosol | 1.15.1.2 | - | -
N-carbamoyl-L-amino acid amidohydrolase | H2O + H+ + N-Carbamoyl-L-amino acid ⇌ CO2 + NH3 + L-Amino acid | cytosol | 3.5.1.87 | - | -
rxn07056 | H2O + Amide → NH3 + Carboxylic acid | cytosol | 3.5.1.1, 3.5.1.2, 3.5.1.3, 3.5.1.4, 3.5.1.5, 3.5.1.6, 3.5.1.12, 3.5.1.19, 3.5.1.20, 3.5.1.29, 3.5.1.30, 3.5.1.35, 3.5.1.38, 3.5.1.42, 3.5.1.43, 3.5.1.44 | - | -
rxn07059 | NH3 + Amide → H2O + H+ + Amidines | cytosol | 3.5.3.5, 3.5.3.6, 3.5.3.9, 3.5.3.12, 3.5.3.13 | - | -
alpha-D-glucuronate:N-acetyl-beta-D-galactosaminyl-(1->4)-beta-D- | UDPglucuronate + N-Acetyl-beta-D-galactosaminyl-(1->4)-beta-D- glucuronosylproteoglycan ⇌ UDP + beta-D-Glucuronosyl-(1->3)-N-acetyl-beta-D-galactosaminyl-(1->4)- beta-D-glucuronosylproteoglycan | cytosol | 2.4.1.226 | - | -
FAD AMP-lyase (cyclic-FMN-forming) | AMP + Riboflavin cyclic-4',5'-phosphate → FAD | cytosol | 4.6.1.15 | - | -
rxn07846 | 2 GTP ⇌ 2 PPi + cdiGMP | cytosol | 4.6.1.- | - | -
cyclic bis(3->5')diguanylate 3-guanylylhydrolase | H2O + cdiGMP ⇌ 5'-Phosphoguanylyl(3'->5')guanosine | cytosol | 3.1.4.52 | - | -
3-oxoacyl-[acyl-carrier-protein] reductase (n-C4:0) | NADPH + H+ + Acetoacetyl-ACP → NADP + (R)-3-Hydroxyacyl-[acyl-carrier protein] | cytosol | 1.1.1.100 | - | -
3-oxoacyl-[acyl-carrier-protein] synthase (n-C12:1) | H+ + Malonyl-acyl-carrierprotein- + cis-dec-3-enoyl-[acyl-carrier protein] → CO2 + ACP + 3-oxo-cis-dodec-5-enoyl-[acyl-carrier protein] | cytosol | 2.3.1.41 | - | -
3-oxoacyl-[acyl-carrier-protein] reductase (n-C12:1) | NADPH + H+ + 3-oxo-cis-dodec-5-enoyl-[acyl-carrier protein] → NADP + (R)-3-hydroxy-cis-dodec-5-enoyl-[acyl-carrier protein] | cytosol | 1.1.1.100 | - | -
3-oxoacyl-[acyl-carrier-protein] synthase (n-C18:0) | H+ + Malonyl-acyl-carrierprotein- + Palmitoyl-ACP → CO2 + ACP + 3-Oxooctadecanoyl-[acyl-carrier protein] | cytosol | 2.3.1.41 | - | -
3-oxoacyl-[acyl-carrier-protein] reductase (n-C18:0) | NADPH + H+ + 3-Oxooctadecanoyl-[acyl-carrier protein] → NADP + R-3-Hydroxyoctadecanoyl-acyl-carrierprotein- | cytosol | 1.1.1.100 | - | -
Arbutin 6-phosphate glucohydrolase | H2O + Arbutin-6P → D-glucose-6-phosphate + Quinol | cytosol | 3.2.1.86 | - | -
4-amino-2-methyl-5-phosphomethylpyrimidine synthetase | H2O + NAD + AIR → NADH + 2 Formate + 4 H+ + 4-Amino-5-phosphomethyl-2-methylpyrimidine | cytosol | - | - | -
Biotin synthase | S-Adenosyl-L-methionine + S + Dethiobiotin → L-Methionine + H+ + BIOT + 5'-Deoxyadenosine | cytosol | 2.8.1.6 | - | -
diacylglycerol kinase (n-C12:0) | ATP + 1,2-Diacyl-sn-glycerol didodecanoyl → ADP + 1,2-didodecanoyl-sn-glycerol 3-phosphate | cytosol | 2.7.1.107 | - | -
diacylglycerol kinase (n-C14:0) | ATP + 1,2-Diacyl-sn-glycerol ditetradecanoyl → ADP + 1,2-ditetradecanoyl-sn-glycerol 3-phosphate | cytosol | 2.7.1.107 | - | -
diacylglycerol kinase (n-C14:1) | ATP + 1,2-Diacyl-sn-glycerol ditetradec-7-enoyl → ADP + 1,2-ditetradec-7-enoyl-sn-glycerol 3-phosphate | cytosol | 2.7.1.107 | - | -
diacylglycerol kinase (n-C16:0) | ATP + 1,2-Diacyl-sn-glycerol dihexadecanoyl → ADP + 1,2-dihexadecanoyl-sn-glycerol 3-phosphate | cytosol | 2.7.1.107 | - | -
diacylglycerol kinase (n-C16:1) | ATP + 1,2-Diacyl-sn-glycerol dihexadec-9-enoyl → ADP + 1,2-dihexadec-9-enoyl-sn-glycerol 3-phosphate | cytosol | 2.7.1.107 | - | -
diacylglycerol kinase (n-C18:0) | ATP + 1,2-Diacyl-sn-glycerol dioctadecanoyl → ADP + 1,2-dioctadecanoyl-sn-glycerol 3-phosphate | cytosol | 2.7.1.107 | - | -
diacylglycerol kinase (n-C18:1) | ATP + 1,2-Diacyl-sn-glycerol dioctadec-11-enoyl → ADP + 1,2-dioctadec-11-enoyl-sn-glycerol 3-phosphate | cytosol | 2.7.1.107 | - | -
enoyl-[acyl-carrier-protein] reductase (NADH) (n-C12:1) | NADH + H+ + trans-3-cis-5-dodecenoyl-[acyl-carrier protein] → NAD + cis-dodec-5-enoyl-[acyl-carrier protein] | cytosol | 1.3.1.9 | - | -
3-oxoacyl-[acyl-carrier-protein] synthase (n-C14:1) | H+ + Malonyl-acyl-carrierprotein- + cis-dodec-5-enoyl-[acyl-carrier protein] → CO2 + ACP + 3-oxo-cis-myristol-7-eoyl-[acyl-carrier protein] | cytosol | 2.3.1.41 | - | -
3-oxoacyl-[acyl-carrier-protein] reductase (n-C14:1) | NADPH + H+ + 3-oxo-cis-myristol-7-eoyl-[acyl-carrier protein] → NADP + (R)-3-hydroxy-cis-myristol-7-eoyl-[acyl-carrier protein] | cytosol | 1.1.1.100 | - | -
enoyl-[acyl-carrier-protein] reductase (NADH) (n-C14:1) | NADH + H+ + trans-3-cis-7-myristoleoyl-[acyl-carrier protein] → NAD + Tetradecenoyl-ACP | cytosol | 1.3.1.9 | - | -
3-oxoacyl-[acyl-carrier-protein] synthase (n-C16:1) | H+ + Malonyl-acyl-carrierprotein- + Tetradecenoyl-ACP → CO2 + ACP + 3-oxo-cis-palm-9-eoyl-[acyl-carrier protein] | cytosol | 2.3.1.41 | - | -
3-oxoacyl-[acyl-carrier-protein] reductase (n-C16:1) | NADPH + H+ + 3-oxo-cis-palm-9-eoyl-[acyl-carrier protein] → NADP + (R)-3-hydroxy-cis-palm-9-eoyl-[acyl-carrier protein] | cytosol | 1.1.1.100 | - | -
enoyl-[acyl-carrier-protein] reductase (NADH) (n-C16:1) | NADH + H+ + trans-3-cis-9-palmitoleoyl-[acyl-carrier protein] → NAD + Hexadecenoyl-ACP | cytosol | 1.3.1.9 | - | -
3-oxoacyl-[acyl-carrier-protein] synthase (n-C18:1) | H+ + Malonyl-acyl-carrierprotein- + Hexadecenoyl-ACP → CO2 + ACP + 3-oxo-cis-vacc-11-enoyl-[acyl-carrier protein] | cytosol | 2.3.1.41 | - | -
3-oxoacyl-[acyl-carrier-protein] reductase (n-C18:1) | NADPH + H+ + 3-oxo-cis-vacc-11-enoyl-[acyl-carrier protein] → NADP + (R)-3-hydroxy-cis-vacc-11-enoyl-[acyl-carrier protein] | cytosol | 1.1.1.100 | - | -
enoyl-[acyl-carrier-protein] reductase (NADH) (n-C18:0) | NADH + H+ + trans-octadec-2-enoyl-[acyl-carrier protein] → NAD + Octadecanoyl-ACP | cytosol | 1.3.1.9 | - | -
enoyl-[acyl-carrier-protein] reductase (NADH) (n-C18:1) | NADH + H+ + trans-3-cis-11-vacceoyl-[acyl-carrier protein] → NAD + Octadecenoyl-ACP | cytosol | 1.3.1.9 | - | -
3-hydroxyacyl-CoA dehydratase (3-hydroxyoctadecanoyl-CoA) | H2O + (2E)-Octadecenoyl-CoA → (S)-3-Hydroxyoctadecanoyl-CoA | cytosol | 4.2.1.17 | - | -
fatty-acid-CoA ligase (decanoate transport via vectoral Co-A coupling) | ATP + CoA + H+ + Decanoate → PPi + AMP + Decanoyl-CoA | cytosol | 6.2.1.3 | - | -
fatty-acid-CoA ligase (hexanoate transport via vectoral Co-A coupling) | ATP + CoA + H+ + Hexanoate → PPi + AMP + Hexanoyl-CoA | cytosol | 6.2.1.3 | - | -
fatty-acid-CoA ligase (octanoate transport via vectoral Co-A coupling) | ATP + CoA + H+ + octanoate → PPi + AMP + Octanoyl-CoA | cytosol | 6.2.1.3 | - | -
Glycerophosphodiester phosphodiesterase (Glycerophosphoserine) | H2O + Glycerophosphoserine → L-Serine + Glycerol-3-phosphate | cytosol | 3.1.4.46 | - | -
Phosphatidylserine syntase (Ecoli) | L-Serine + CDP-diacylglycerol → CMP + phosphatidylserine (Ecoli) | cytosol | 2.7.8.8 | - | -
Phosphatidylserine decarboxylase (Ecoli) | H+ + phosphatidylserine (Ecoli) → CO2 + Phosphatidylethanolamine (Ecoli) | cytosol | 4.1.1.65 | - | -
Lysophospholipase L1 (2-acylglycerophosphoethanolamine, n-C12:0) (periplasm) | H2O + 1-Acyl-sn-glycero-3-phosphoethanolamine dodecanoyl → H+ + Glycerophosphoethanolamine + ddca | cytosol | 3.1.1.5 | - | -
Lysophospholipase L1 (2-acylglycerophosphoethanolamine, n-C14:0) (periplasm) | H2O + 1-Acyl-sn-glycero-3-phosphoethanolamine tetradecanoyl → H+ + Glycerophosphoethanolamine + Myristic acid | cytosol | 3.1.1.5 | - | -
Lysophospholipase L1 (2-acylglycerophosphoethanolamine, n-C14:1) (periplasm) | H2O + 1-Acyl-sn-glycero-3-phosphoethanolamine tetradec-7-enoyl → H+ + Glycerophosphoethanolamine + tetradecenoate | cytosol | 3.1.1.5 | - | -
Lysophospholipase L1 (2-acylglycerophosphoethanolamine, n-C16:0) (periplasm) | H2O + 1-Acyl-sn-glycero-3-phosphoethanolamine hexadecanoyl → H+ + Palmitate + Glycerophosphoethanolamine | cytosol | 3.1.1.5 | - | -
Lysophospholipase L1 (2-acylglycerophosphoethanolamine, n-C16:1) (periplasm) | H2O + 1-Acyl-sn-glycero-3-phosphoethanolamine hexadec-9-enoyl → H+ + Glycerophosphoethanolamine + hexadecenoate | cytosol | 3.1.1.5 | - | -
Lysophospholipase L1 (2-acylglycerophosphoethanolamine, n-C18:0) (periplasm) | H2O + H+ + L-2-Lysophosphatidylethanolamine → Glycerophosphoethanolamine + ocdca | cytosol | 3.1.1.5 | - | -
Lysophospholipase L1 (2-acylglycerophosphoethanolamine, n-C18:1) (periplasm) | H2O + L-2-Lysophosphatidylethanolamine → H+ + Glycerophosphoethanolamine + octadecenoate | cytosol | 3.1.1.5 | - | -
Lysophospholipase L1 (2-acylglycerophosphoglycerol, n-C12:0) (periplasm) | H2O + 1-Acyl-sn-glycero-3-phosphoglycerol dodecanoyl → H+ + ddca + Glycerophosphoglycerol | cytosol | 3.1.1.5 | - | -
Glycerophosphodiester phosphodiesterase (Glycerophosphoglycerol) | H2O + Glycerophosphoglycerol → Glycerol-3-phosphate + Glycerol | cytosol | 3.1.4.46 | - | -
Lysophospholipase L1 (2-acylglycerophosphoglycerol, n-C14:0) (periplasm) | H2O + 1-Acyl-sn-glycero-3-phosphoglycerol tetradecanoyl → H+ + Glycerophosphoglycerol + Myristic acid | cytosol | 3.1.1.5 | - | -
Lysophospholipase L1 (2-acylglycerophosphoglycerol, n-C14:1) (periplasm) | H2O + 1-Acyl-sn-glycero-3-phosphoglycerol tetradec-7-enoyl → H+ + Glycerophosphoglycerol + tetradecenoate | cytosol | 3.1.1.5 | - | -
Lysophospholipase L1 (2-acylglycerophosphoglycerol, n-C16:0) (periplasm) | H2O + 1-Acyl-sn-glycero-3-phosphoglycerol hexadecanoyl → H+ + Palmitate + Glycerophosphoglycerol | cytosol | 3.1.1.5 | - | -
Lysophospholipase L1 (2-acylglycerophosphoglycerol, n-C16:1) (periplasm) | H2O + 1-Acyl-sn-glycero-3-phosphoglycerol hexadec-9-enoyl → H+ + Glycerophosphoglycerol + hexadecenoate | cytosol | 3.1.1.5 | - | -
Lysophospholipase L1 (2-acylglycerophosphoglycerol, n-C18:0) (periplasm) | H2O + 1-Acyl-sn-glycero-3-phosphoglycerol octadecanoyl → H+ + ocdca + Glycerophosphoglycerol | cytosol | 3.1.1.5 | - | -
Lysophospholipase L1 (2-acylglycerophosphoglycerol, n-C18:1) (periplasm) | H2O + 1-Acyl-sn-glycero-3-phosphoglycerol octadec-11-enoyl → H+ + Glycerophosphoglycerol + octadecenoate | cytosol | 3.1.1.5 | - | -
Lysophospholipase L2 (2-acylglycerophosphotidate, n-C12:0) | H2O + 2-dodecanoyl-sn-glycerol 3-phosphate → H+ + Glycerol-3-phosphate + ddca | cytosol | 3.1.1.5 | - | -
Lysophospholipase L2 (2-acylglycerophosphotidate, n-C14:0) | H2O + 2-tetradecanoyl-sn-glycerol 3-phosphate → H+ + Glycerol-3-phosphate + Myristic acid | cytosol | 3.1.1.5 | - | -
Lysophospholipase L2 (2-acylglycerophosphotidate, n-C14:1) | H2O + 2-tetradec-7-enoyl-sn-glycerol 3-phosphate → H+ + Glycerol-3-phosphate + tetradecenoate | cytosol | 3.1.1.5 | - | -
Lysophospholipase L2 (2-acylglycerophosphotidate, n-C16:0) | H2O + 2-hexadecanoyl-sn-glycerol 3-phosphate → H+ + Glycerol-3-phosphate + Palmitate | cytosol | 3.1.1.5 | - | -
Lysophospholipase L2 (2-acylglycerophosphotidate, n-C16:1) | H2O + 2-hexadec-9-enoyl-sn-glycerol 3-phosphate → H+ + Glycerol-3-phosphate + hexadecenoate | cytosol | 3.1.1.5 | - | -
Lysophospholipase L2 (2-acylglycerophosphotidate, n-C18:0) | H2O + 2-octadecanoyl-sn-glycerol 3-phosphate → H+ + Glycerol-3-phosphate + ocdca | cytosol | 3.1.1.5 | - | -
Lysophospholipase L2 (2-acylglycerophosphotidate, n-C18:1) | H2O + 2-octadec-11-enoyl-sn-glycerol 3-phosphate → H+ + Glycerol-3-phosphate + octadecenoate | cytosol | 3.1.1.5 | - | -
Lysophospholipase L2 (2-acylglycerophosphoethanolamine, n-C12:0) | H2O + 2-Acyl-sn-glycero-3-phosphoethanolamine dodecanoyl → H+ + Glycerophosphoethanolamine + ddca | cytosol | 3.1.1.5 | - | -
Lysophospholipase L2 (2-acylglycerophosphoethanolamine, n-C14:0) | H2O + 2-Acyl-sn-glycero-3-phosphoethanolamine tetradecanoyl → H+ + Glycerophosphoethanolamine + Myristic acid | cytosol | 3.1.1.5 | - | -
Lysophospholipase L2 (2-acylglycerophosphoethanolamine, n-C14:1) | H2O + 2-Acyl-sn-glycero-3-phosphoethanolamine tetradec-7-enoyl → H+ + Glycerophosphoethanolamine + tetradecenoate | cytosol | 3.1.1.5 | - | -
Lysophospholipase L2 (2-acylglycerophosphoethanolamine, n-C16:0) | H2O + 2-Acyl-sn-glycero-3-phosphoethanolamine (n-C16:0) → H+ + Palmitate + Glycerophosphoethanolamine | cytosol | 3.1.1.5 | - | -
Lysophospholipase L2 (2-acylglycerophosphoethanolamine, n-C16:1) | H2O + 2-Acyl-sn-glycero-3-phosphoethanolamine hexadec-9-enoyl → H+ + Glycerophosphoethanolamine + hexadecenoate | cytosol | 3.1.1.5 | - | -
Lysophospholipase L2 (2-acylglycerophosphoethanolamine, n-C18:0) | H2O + 2-Acyl-sn-glycero-3-phosphoethanolamine (n-C18:0) → H+ + Glycerophosphoethanolamine + ocdca | cytosol | 3.1.1.5 | - | -
Lysophospholipase L2 (2-acylglycerophosphoethanolamine, n-C18:1) | H2O + 2-Acyl-sn-glycero-3-phosphoethanolamine octadec-11-enoyl → H+ + Glycerophosphoethanolamine + octadecenoate | cytosol | 3.1.1.5 | - | -
Lysophospholipase L2 (2-acylglycerophosphoglycerol, n-C12:0) | H2O + 2-Acyl-sn-glycero-3-phosphoglycerol dodecanoyl → H+ + ddca + Glycerophosphoglycerol | cytosol | 3.1.1.5 | - | -
Lysophospholipase L2 (2-acylglycerophosphoglycerol, n-C14:0) | H2O + 2-Acyl-sn-glycero-3-phosphoglycerol tetradecanoyl → H+ + Glycerophosphoglycerol + Myristic acid | cytosol | 3.1.1.5 | - | -
Lysophospholipase L2 (2-acylglycerophosphoglycerol, n-C14:1) | H2O + 2-Acyl-sn-glycero-3-phosphoglycerol tetradec-7-enoyl → H+ + Glycerophosphoglycerol + tetradecenoate | cytosol | 3.1.1.5 | - | -
Lysophospholipase L2 (2-acylglycerophosphoglycerol, n-C16:0) | H2O + 2-Acyl-sn-glycero-3-phosphoglycerol hexadecanoyl → H+ + Palmitate + Glycerophosphoglycerol | cytosol | 3.1.1.5 | - | -
Lysophospholipase L2 (2-acylglycerophosphoglycerol, n-C16:1) | H2O + 2-Acyl-sn-glycero-3-phosphoglycerol hexadec-9-enoyl → H+ + Glycerophosphoglycerol + hexadecenoate | cytosol | 3.1.1.5 | - | -
Lysophospholipase L2 (2-acylglycerophosphoglycerol, n-C18:0) | H2O + 2-Acyl-sn-glycero-3-phosphoglycerol octadecanoyl → H+ + ocdca + Glycerophosphoglycerol | cytosol | 3.1.1.5 | - | -
Lysophospholipase L2 (2-acylglycerophosphoglycerol, n-C18:1) | H2O + 2-Acyl-sn-glycero-3-phosphoglycerol octadec-11-enoyl → H+ + Glycerophosphoglycerol + octadecenoate | cytosol | 3.1.1.5 | - | -
Lysyl-tRNA synthetase | ATP + L-Lysine + H+ + tRNA(Lys) → PPi + AMP + L-Lysine-tRNA (Lys) | cytosol | 6.1.1.6 | - | -
murein L,D-carboxypeptidase (murein5px4p) (periplasm) | H2O + two disacharide linked murein units, pentapeptide crosslinked tetrapeptide (A2pm->D-ala) (middle of chain) ⇌ Ala-Ala + two disacharide linked murein units, tripeptide crosslinked tetrapeptide (A2pm->D-ala) (middle of chain) | cytosol | 3.4.17.13 | - | -
murein L,D-carboxypeptidase (murein5p5p) (periplasm) | H2O + two linked disacharide pentapeptide murein units (uncrosslinked, middle of chain) ⇌ Ala-Ala + two linked disacharide pentapeptide and tripeptide murein units (uncrosslinked, middle of chain) | cytosol | 3.4.17.13 | - | -
murein L,D-carboxypeptidase (murein5px3p) (periplasm) | H2O + two disacharide linked murein units, pentapeptide corsslinked tripeptide (A2pm->A2pm) (middle of chain) ⇌ Ala-Ala + two disacharide linked murein units, tripeptide crosslinked tripeptide (A2pm->A2pm) (middle of chain) | cytosol | 3.4.17.13 | - | -
5'-nucleotidase (dIMP) | H2O + dIMP → Phosphate + H+ + Deoxyinosine | cytosol | 3.1.3.5 | - | -
Nucleoside triphosphate tripolyhydrolase | H2O + GTP → H+ + Guanosine + Triphosphate | cytosol | 3.1.5.1 | - | -
phosphoadenylyl-sulfate reductase (glutaredoxin) | 3-phosphoadenylylsulfate + glutaredoxin (reduced) → Adenosine 3-5-bisphosphate + Sulfite + glutaredoxin (oxidized) | cytosol | 1.8.4.8 | - | -
Adenosine 3',5'-bisphosphate 3'(2')-phosphohydrolase | H2O + Adenosine 3-5-bisphosphate → Phosphate + AMP + H+ | cytosol | 3.1.3.7 | - | -
polyphosphate kinase | ATP + Phosphate + H+ ⇌ ADP + PPi | cytosol | 2.7.4.1 | - | -
UDP-N-acetyl-D-glucosamine pyrophosphohydrolase (periplasm) | H2O + UDP-N-acetylglucosamine → UMP + N-Acetyl-D-glucosamine1-phosphate | cytosol | 3.6.1.45 | - | -
N-acetyl-D-glucosamine 1-phosphatase (periplasm) | H2O + N-Acetyl-D-glucosamine1-phosphate → Phosphate + H+ + N-Acetyl-D-glucosamine | cytosol | 3.1.3.10 | - | -
UDPgalactose pyrophosphohydrolase | H2O + UDP-galactose → UMP + D-Galactose 1-phosphate | cytosol | 3.6.1.45 | - | -
D-galactose 1-phosphatase | H2O + D-Galactose 1-phosphate → Phosphate + H+ + Galactose | cytosol | 3.1.3.10 | - | -
UDP-D-glucuronate pyrophosphohydrolase (periplasm) | H2O + UDPglucuronate → UMP + D-Glucuronate 1-phosphate | cytosol | 3.6.1.45 | - | -
L-sorbitol dehydrogenase (L-sorbose-producing) | NADH + H+ + L-Sorbose → NAD + D-Gulitol | cytosol | 1.1.1.14 | - | -
1,4-alpha-glucan branching enzyme | Amylose ⇌ Glycogen | cytosol | 2.4.1.18 | - | -
cpd00155 phosphorylase | Phosphate + H+ + Glycogen ⇌ Glucose-1-phosphate + glycogen(n-1) | cytosol | 2.4.1.1 | - | -
glycogen phosphorylase | Phosphate + H+ + branching glycogen ⇌ Glucose-1-phosphate + glycogen(n-1)branch | cytosol | 2.4.1.1 | - | -
glycogen synthase (ADPGlc) | ADPglucose + glycogen(n-1) ⇌ ADP + Glycogen | cytosol | 2.4.1.21 | - | -
1,4-alpha-glucan branching enzyme (glycogen -> bglycogen) | Glycogen ⇌ branching glycogen | cytosol | 2.4.1.18 | - | -
glycogen synthase (UDPGlc) | UDP-glucose + glycogen(n-1) ⇌ UDP + Glycogen | cytosol | 2.4.1.11 | - | -
glutamate-5-semialdehyde dehydrogenase | NADH + L-Glutamyl 5-phosphate ⇌ NAD + Phosphate + L-Glutamate5-semialdehyde | cytosol | 1.2.1.41 | - | -
fatty-acid--CoA ligase (n-C26:0), peroxisomal | ATP + CoA + H+ + hexacosanoate → PPi + AMP + Hexacosanoyl-CoA | cytosol | 6.2.1.3 | - | -
fatty-acid--CoA ligase (n-C24:0), peroxisomal | ATP + CoA + H+ + tetracosanoate → PPi + AMP + Lignoceroyl-CoA | cytosol | 6.2.1.3 | - | -
fatty-acid--CoA ligase (octadecynoate) | ATP + CoA + H+ + octadecynoate → PPi + AMP + Octadecynoyl-CoA | cytosol | 6.2.1.3 | - | -
3-hydroxyacyl-CoA dehydratase (3-hydroxyhexacosyl-CoA), peroxisomal | H2O + trans-Hexacos-2-enoyl-CoA ⇌ (S)-3-Hydroxyhexacosyl-CoA | cytosol | 4.2.1.17 | - | -
biotin synthase | S + Dethiobiotin → 2 H+ + BIOT | cytosol | 2.8.1.6 | - | -
ATP adenylyltransferase | GDP + GTP ⇌ Phosphate + H+ + GppppG | cytosol | 2.7.7.53 | - | -
ATP adenylyltransferase | Phosphate + H+ + P1-(5'-adenosyl),P4-(5'-guanosyl) tetraphosphate → ADP + GTP | cytosol | 2.7.7.53 | - | -
cytosine 5-methyltransferase | S-Adenosyl-L-methionine + Cytosine → S-Adenosyl-homocysteine + H+ + 5-Methylcytosine | cytosol | 2.1.1.37 | - | -
dihydroxy-acid dehydratase (2,3-dihydroxy-3-methylpentanoate) | 2,3-Dihydroxy-3-methylvalerate → H2O + (R)-2-Oxo-3-methylpentanoate | cytosol | 4.2.1.9 | - | -
alpha-amylase | Starch ⇌ Dextrin | cytosol | 3.2.1.1 | - | -
alpha-N-arabinofuranosidase | 2 H2O + Arabinan ⇌ 3 L-Arabinose | cytosol | 3.2.1.55 | - | -
Salicin 6-phosphate glucohydrolase | H2O + Salicin-6P → D-glucose-6-phosphate + Saligenin | cytosol | 3.2.1.86 | - | -
xylan 1,4-beta-xylosidase | H2O + 1,4-beta-D-Xylan ⇌ Xylose | cytosol | 3.2.1.37 | - | -
dCMP deaminase (CMP) | H2O + CMP + H+ → NH3 + UMP | cytosol | 3.5.4.12 | - | -
NAD kinase (GTP) | NAD + GTP → NADP + GDP | cytosol | 2.7.1.23 | - | -
NAD kinase (dGTP) | NAD + dGTP → NADP + dGDP | cytosol | 2.7.1.23 | - | -
NAD kinase (dTTP) | NAD + TTP → NADP + dTDP | cytosol | 2.7.1.23 | - | -
cob(I)alamin adenosyltransferase | H2O + ATP + Cbl ⇌ Phosphate + PPi + Calomide | cytosol | 2.5.1.17 | - | -
CDP-glycerol:poly(glycerophosphate) glycerophosphotransferase | 45 CDPglycerol + N-Acetyl-beta-D-mannosaminyl-1,4-N-acetyl-D- glucosaminyldiphosphoundecaprenol → 45 CMP + Prenol-45n teichoic acid | cytosol | 2.7.8.12 | - | -
isoheptadecanoyl-phosphatidylserine decarboxylase | CO2 + Diisoheptadecanoylphosphatidylethanolamine → 2 H+ + Diisoheptadecanoylphosphatidylserine | cytosol | 4.1.1.65 | - | -
anteisoheptadecanoyl-phosphatidylserine decarboxylase | CO2 + Dianteisoheptadecanoylphosphatidylethanolamine → 2 H+ + Dianteisoheptadecanoylphosphatidylserine | cytosol | 4.1.1.65 | - | -
isotetradecanoyl-phosphatidylserine decarboxylase | CO2 + Diisotetradecanoylphosphatidylethanolamine → 2 H+ + Diisotetradecanoylphosphatidylserine | cytosol | 4.1.1.65 | - | -
isopentadecanoyl-phosphatidylserine decarboxylase | CO2 + Diisopentadecanoylphosphatidylethanolamine → 2 H+ + Diisopentadecanoylphosphatidylserine | cytosol | 4.1.1.65 | - | -
anteisopentadecanoyl-phosphatidylserine decarboxylase | CO2 + Dianteisopentadecanoylphosphatidylethanolamine → 2 H+ + Dianteisopentadecanoylphosphatidylserine | cytosol | 4.1.1.65 | - | -
isohexadecanoyl-phosphatidylserine decarboxylase | CO2 + Diisohexadecanoylphosphatidylethanolamine → 2 H+ + Diisohexadecanoylphosphatidylserine | cytosol | 4.1.1.65 | - | -
isoheptadecanoyl-Diacylglycerol kinase | ATP + 1,2-Diisoheptadecanoyl-sn-glycerol → ADP + 1,2-diisoheptadecanoyl-sn-glycerol 3-phosphate | cytosol | 2.7.1.107 | - | -
anteisoheptadecanoyl-Diacylglycerol kinase | ATP + 1,2-Dianteisoheptadecanoyl-sn-glycerol → ADP + 1,2-dianteisoheptadecanoyl-sn-glycerol 3-phosphate | cytosol | 2.7.1.107 | - | -
isotetradecanoyl-Diacylglycerol kinase | ATP + 1,2-Diisotetradecanoyl-sn-glycerol → ADP + 1,2-diisotetradecanoyl-sn-glycerol 3-phosphate | cytosol | 2.7.1.107 | - | -
isopentadecanoyl-Diacylglycerol kinase | ATP + 1,2-Diisopentadecanoyl-sn-glycerol → ADP + 1,2-diisopentadecanoyl-sn-glycerol 3-phosphate | cytosol | 2.7.1.107 | - | -
anteisopentadecanoyl-Diacylglycerol kinase | ATP + 1,2-Dianteisopentadecanoyl-sn-glycerol → ADP + 1,2-dianteisopentadecanoyl-sn-glycerol 3-phosphate | cytosol | 2.7.1.107 | - | -
isohexadecanoyl-Diacylglycerol kinase | ATP + 1,2-Diisohexadecanoyl-sn-glycerol → ADP + 1,2-diisohexadecanoyl-sn-glycerol 3-phosphate | cytosol | 2.7.1.107 | - | -
palmitoyl-lipoteichoic acid synthesis (n=24), linked, unsubstituted | 24 CDPglycerol + Diglucosyl-1,2 dipalmitoylglycerol → 24 CMP + Palmitoyllipoteichoic acid (n=24), linked, unsubstituted | cytosol | 2.7.8.12 | - | -
myristoyl-lipoteichoic acid synthesis (n=24), linked, unsubstituted | 24 CDPglycerol + Diglucosyl-1,2 dimyristoylglycerol → 24 CMP + Myristoyllipoteichoic acid (n=24), linked, unsubstituted | cytosol | 2.7.8.12 | - | -
stearoyl-lipoteichoic acid synthesis (n=24), linked, unsubstituted | 24 CDPglycerol + Diglucosyl-1,2 distearoylglycerol → 24 CMP + Stearoyllipoteichoic acid (n=24), linked, unsubstituted | cytosol | 2.7.8.12 | - | -
isoheptadecanoyl-lipoteichoic acid synthesis (n=24), linked, unsubstituted | 24 CDPglycerol + Diglucosyl-1,2 diisoheptadecanoylglycerol → 24 CMP + Isoheptadecanoyllipoteichoic acid (n=24), linked, unsubstituted | cytosol | 2.7.8.12 | - | -
anteisoheptadecanoyl-lipoteichoic acid synthesis (n=24), linked, unsubstituted | 24 CDPglycerol + Diglucosyl-1,2 dianteisoheptadecanoylglycerol → 24 CMP + Anteisoheptadecanoyllipoteichoic acid (n=24), linked, unsubstituted | cytosol | 2.7.8.12 | - | -
isotetradecanoyl-lipoteichoic acid synthesis (n=24), linked, unsubstituted | 24 CDPglycerol + Diglucosyl-1,2 diisotetradecanoylglycerol → 24 CMP + Isotetradecanoyllipoteichoic acid (n=24), linked, unsubstituted | cytosol | 2.7.8.12 | - | -
isopentadecanoyl-lipoteichoic acid synthesis (n=24), linked, unsubstituted | 24 CDPglycerol + Diglucosyl-1,2 diisopentadecanoylglycerol → 24 CMP + Isopentadecanoyllipoteichoic acid (n=24), linked, unsubstituted | cytosol | 2.7.8.12 | - | -
anteisopentadecanoyl-lipoteichoic acid synthesis (n=24), linked, unsubstituted | 24 CDPglycerol + Diglucosyl-1,2 dianteisopentadecanoylglycerol → 24 CMP + Anteisopentadecanoyllipoteichoic acid (n=24), linked, unsubstituted | cytosol | 2.7.8.12 | - | -
isohexadecanoyl-lipoteichoic acid synthesis (n=24), linked, unsubstituted | 24 CDPglycerol + Diglucosyl-1,2 diisohexadecanoylglycerol → 24 CMP + Isohexadecanoyllipoteichoic acid (n=24), linked, unsubstituted | cytosol | 2.7.8.12 | - | -
Ferrochelatase | Protoporphyrin + Iron(II) mycobactin T ⇌ Heme + 2 H+ + mycobactin T | cytosol | - | - | -
ferrochelatase | Fe2+ + Protoporphyrin ⇌ Heme + 2 H+ | cytosol | - | - | -
Mycobactin Fe transfer | Iron(II) mycobactin T ⇌ Fe2+ + mycobactin T | cytosol | - | - | -
3-dehydroquinate dehydratase | 5-Dehydroquinate → H2O + 5-Dehydroshikimate | cytosol | - | - | -
Shikimate:NADP+ 5-oxidoreductase | NADPH + H+ + 5-Dehydroshikimate → NADP + Shikimate | cytosol | 1.1.1.25 | - | -
S-Adenosyl-L-methionine:tRNA (uracil-5-)-methyltransferase | S-Adenosyl-L-methionine + tRNA uridine → S-Adenosyl-homocysteine + H+ + tRNA containing thymine | cytosol | 2.1.1.35 | - | -
S-Adenosyl-L-methionine:tRNA (guanine-N1-)-methyltransferase | S-Adenosyl-L-methionine + tRNA guanine → S-Adenosyl-homocysteine + H+ + tRNA containing N1-methylguanine | cytosol | 2.1.1.31 | - | -
S-Adenosyl-L-methionine:tRNA (guanine-N7-)-methyltransferase | S-Adenosyl-L-methionine + tRNA guanine → S-Adenosyl-homocysteine + tRNA containing N7-methylguanine | cytosol | 2.1.1.33 | - | -
S-Adenosyl-L-methionine:tRNA (guanosine-2'-O-)-methyltransferase | S-Adenosyl-L-methionine + tRNA guanine → S-Adenosyl-homocysteine + H+ + tRNA containing 2'-O-methylguanosine | cytosol | 2.1.1.34 | - | -
rxn11599 | H2O + Penicillin G → H+ + Benzylpenicilloic acid | cytosol | 3.5.2.6 | - | -
4-(phosphonooxy)threonine:NAD oxidoreductase | NAD + 4-(Phosphonooxy)-threonine ⇌ NADH + CO2 + 3-Amino-2-oxopropyl phosphate | cytosol | 1.1.1.262 | - | -
S-Adenosyl-L-methionine:tRNA (uracil-5-)-methyltransferase | S-Adenosyl-L-methionine + tRNA UpsiC → S-Adenosyl-homocysteine + H+ + tRNA TpsiC | cytosol | 2.1.1.35 | - | -
(3R)-3-Hydroxyacyl-CoA:NADP+ oxidoreductase | NADPH + H+ + 3-Oxodecanoyl-CoA ⇌ NADP + (R)-Hydroxydecanoyl-CoA | cytosol | 1.1.1.36 | - | -
(R)-Hydroxyacyl-CoA:NADP oxidoreductase | NADPH + H+ + 3-Oxododecanoyl-CoA ⇌ NADP + (R)-3-Hydroxydodecanoyl-CoA | cytosol | 1.1.1.36 | - | -
(3R)-3-Hydroxyacyl-CoA:NADP+ oxidoreductase | NADPH + H+ + 3-Oxotetradecanoyl-CoA ⇌ NADP + (R)-3-hydroxytetradecanoyl-coa | cytosol | 1.1.1.36 | - | -
(3R)-3-Hydroxyacyl-CoA:NADP+ oxidoreductase | NADPH + H+ + 3-Oxohexanoyl-CoA ⇌ NADP + (R)-Hydroxyhexanoyl-CoA | cytosol | 1.1.1.36 | - | -
(3R)-3-Hydroxyacyl-CoA:NADP+ oxidoreductase | NADPH + H+ + 3-Oxooctanoyl-CoA ⇌ NADP + (R)-Hydroxyoctanoyl-CoA | cytosol | 1.1.1.36 | - | -
3-Hydroxybutyryl-CoA-hydratase | H2O + Crotonyl-CoA ⇌ 3-Hydroxybutyryl-CoA | cytosol | - | - | -
3-Hydroxybutyryl-CoA-reductase | NAD + 3-Hydroxybutyryl-CoA ⇌ NADH + H+ + Acetoacetyl-CoA | cytosol | - | - | -
ferredoxin-NADP reductase | NADP + H+ + ferrodoxin (reduced form 4:2) ⇌ NADPH + ferrodoxin (oxidized form 4:2) | cytosol | 1.18.1.2 | - | -
proline oxidase | L-Proline + Ubiquinone-8 → H+ + 1-Pyrroline-5-carboxylate + Ubiquinol-8 | cytosol | 1.5.1.2 | - | -
Spermidine dehydrogenase | 4-Aminobutanal + 1,3-Propanediamine + FADH2 → H2O + FAD + Spermidine | cytosol | - | - | -
Peptidoglycan subunit synthesis | 2 Undecaprenyl-diphospho-N-acetylmuramoyl--N-acetylglucosamine-L-ala-D-glu-meso-2-6-diaminopimeloyl-D-ala-D-ala → 2 H+ + 2 Bactoprenyl diphosphate + two linked disacharide pentapeptide murein units (uncrosslinked, middle of chain) | cytosol | - | - | -
[enzyme]-S-sulfanylcysteine:tRNA-uridine sulfurtransferase(ATP-hydrolysing) | ATP + tRNA uridine + C15812 ⇌ PPi + AMP + C15811 + tRNA containing s2U | cytosol | 2.8.1.4 | - | -
AMP,sulfite:(acceptor) oxidoreductase | AMP + Cytochrome c3+ + Selenite → 2 H+ + Cytochrome c2+ + Adenylylselenate | cytosol | 1.8.99.2 | - | -
AMP,sulfite:(acceptor) oxidoreductase | 2 Cytochrome c2+ + Adenylylselenate → AMP + 2 Cytochrome c3+ + Selenite | cytosol | 1.8.99.2 | - | -
ATP:adenylylsulfate 3'-phosphotransferase | ATP + Adenylylselenate ⇌ ADP + H+ + 3'-Phosphoadenylylselenate | cytosol | 2.7.1.25 | - | -
ATP:[protein]-L-tyrosine O-phosphotransferase (receptor-type) | ATP + Protein tyrosine → ADP + Protein tyrosine phosphate | cytosol | 2.7.10.1, 2.7.10.2, 2.7.12.1, 2.7.12.2 | - | -
Protein-tyrosine-phosphate phosphohydrolase | H2O + Protein tyrosine phosphate → Phosphate + H+ + Protein tyrosine | cytosol | 3.1.3.48 | - | -